Gut microbiome atlas model msp_0499: Glycolysis / Gluconeogenesis
Organism: [Clostridium] sp. CAG:590 (metagenomic species pangenome msp_0499)
21 reactions.
The model file names no subsystems; reactions are grouped by the subsystem or pathway that their identifiers have in BiGG, VMH, KEGG or MetaCyc, so a group may be only a fragment of its pathway.

1. Acetate:CoA ligase (AMP-forming), EC 6.2.1.1
   ATP + CoA + Acetate + H+ => PPi + AMP + Acetyl-CoA  (cytosol)

2. acetyl-CoA:enzyme N6-(dihydrolipoyl)lysine S-acetyltransferase, EC 2.3.1.12
   Acetyl-CoA + Dihydrolipoamide <=> CoA + S-Acetyldihydrolipoamide  (cytosol)

3. ATP:oxaloacetate carboxy-lyase (transphosphorylating), EC 4.1.1.49
   ATP + Oxaloacetate + H+ => ADP + CO2 + Phosphoenolpyruvate  (cytosol)

4. ATP:pyruvate O2-phosphotransferase, EC 2.7.1.40
   ADP + Phosphoenolpyruvate => ATP + Pyruvate  (cytosol)

5. pyruvate:thiamin diphosphate acetaldehydetransferase, EC 1.2.4.1, 2.2.1.6, 4.1.1.1
   Pyruvate + TPP + H+ => CO2 + 2-Hydroxyethyl-ThPP  (cytosol)

6. (S)-Lactate:NAD+ oxidoreductase, EC 1.1.1.27
   NADH + Pyruvate + H+ => NAD + L-Lactate  (cytosol)

7. pyruvate:ferredoxin 2-oxidoreductase (CoA-acetylating), EC 1.2.7.1
   CoA + Pyruvate + 2 Oxidizedferredoxin => CO2 + Acetyl-CoA + 2 H+ + 2 Reducedferredoxin  (cytosol)

8. 2-Phospho-D-glycerate hydro-lyase, EC 4.2.1.11
   2-Phospho-D-glycerate <=> H2O + Phosphoenolpyruvate  (cytosol)

9. Ethanol:NAD+ oxidoreductase, EC 1.1.1.1, 1.1.1.71
   NAD + Ethanol <=> NADH + H+ + Acetaldehyde  (cytosol)

10. alpha-D-Glucose 1-phosphate 1,6-phosphomutase, EC 5.4.2.2, 5.4.2.5
   Glucose-1-phosphate <=> D-glucose-6-phosphate  (cytosol)

11. alpha-D-Glucose 6-phosphate ketol-isomerase, EC 5.1.3.15, 5.3.1.9
   D-glucose-6-phosphate <=> beta-D-Glucose 6-phosphate  (cytosol)

12. beta-D-Glucose 6-phosphate ketol-isomerase, EC 5.3.1.9
   beta-D-Glucose 6-phosphate <=> D-fructose-6-phosphate  (cytosol)

13. D-Glyceraldehyde-3-phosphate ketol-isomerase, EC 5.3.1.1
   Glyceraldehyde3-phosphate <=> Glycerone-phosphate  (cytosol)

14. D-Glyceraldehyde-3-phosphate:NAD+ oxidoreductase(phosphorylating), EC 1.2.1.12, 1.2.1.13, 1.2.1.59
   NAD + Phosphate + Glyceraldehyde3-phosphate <=> NADH + 1,3-Bisphospho-D-glycerate  (cytosol)

15. ATP:3-phospho-D-glycerate 1-phosphotransferase, EC 2.7.2.3
   ADP + 1,3-Bisphospho-D-glycerate => ATP + H+ + 3-Phosphoglycerate  (cytosol)

16. 2-Phospho-D-glycerate 2,3-phosphomutase, EC 5.4.2.1, 5.4.2.4
   2-Phospho-D-glycerate <=> 3-Phosphoglycerate  (cytosol)

17. alpha-D-Glucose 1-epimerase, EC 5.1.3.3
   D-Glucose <=> beta-D-Glucose  (cytosol)

18. ATP:D-glucose 6-phosphotransferase, EC 2.7.1.1, 2.7.1.2
   ATP + beta-D-Glucose => ADP + beta-D-Glucose 6-phosphate  (cytosol)

19. Arbutin 6-phosphate glucohydrolase, EC 3.2.1.86
   H2O + Arbutin-6P => Quinol + beta-D-Glucose 6-phosphate  (cytosol)

20. Salicin 6-phosphate glucohydrolase, EC 3.2.1.86
   H2O + Salicin-6P => beta-D-Glucose 6-phosphate + Saligenin  (cytosol)

21. Protein-N(pai)-phosphohistidine:sugar N(pai)-phosphotransferase, EC 2.7.1.69
   D-Glucose + H+ + Protein N-pros-phosphohistidine => D-glucose-6-phosphate + Protein histidine  (cytosol)